Carotenoid biosynthesis in Ochrobactrum anthropi (strain ATCC 49188 / DSM 6882 / NCTC 12168)
Subsystem of Path2Models BMID000000140709, a genome-scale metabolic model of Ochrobactrum anthropi (strain ATCC 49188 / DSM 6882 / NCTC 12168). It holds 3 reactions and 2 genes.
The model assigns no subsystems; reactions are grouped by the KEGG pathway of their KEGG reaction, so a group may be only a fragment of its pathway. Arrows are two-way because the pipeline did not curate directions.

reaction | equation | compartment | EC | gene rule | PMID
Geranylgeranyl-diphosphate:geranylgeranyl-diphosphate geranylgeranyltransferase | 2 Geranylgeranyl diphosphate <-> diphosphate(3-) + (1R,2R,3R)-prephytoene diphosphate | intracellular | 2.5.1.32, 2.5.1.99 | Oant_2334 | -
prephytoene diphosphate:geranylgeranyl-diphosphate geranylgeranyltransferase | diphosphate(3-) + 15-cis-phytoene <-> (1R,2R,3R)-prephytoene diphosphate | intracellular | 2.5.1.32 | Oant_2334 or MetaCyc_GJIT_2377_MONOMER | -
prephytoene diphosphate:geranylgeranyl-diphosphate geranylgeranyltransferase | diphosphate(3-) + all-trans-phytoene <-> (1R,2R,3R)-prephytoene diphosphate | intracellular | 2.5.1.32, 2.5.1.99 | Oant_2334 or MetaCyc_GJIT_2377_MONOMER | -

Genes: Oant_2334, MetaCyc_GJIT_2377_MONOMER